Pathway: Microbial metabolism in diverse environments - Tenuifilum thalassicum
KEGG pathway ttz01120
Organism: Tenuifilum thalassicum (Prokaryotes > Bacteria > Bacteroidota > Tenuifilum)
The steps and any description are KEGG's general ones. This genome's genes are matched to them by orthology.
Class: Pathway map

## Pentose phosphate pathway, non-oxidative phase, fructose-6P => ribose-5P (module M00007, complete in this genome)
(1) D-Fructose 6-phosphate + D-Glyceraldehyde 3-phosphate <=> D-Erythrose 4-phosphate + D-Xylulose 5-phosphate (R01067, EC 2.2.1.1). Catalysed by transketolase: FHG85_02120, FHG85_02125, FHG85_11660, FHG85_11670.
(2) D-Erythrose 4-phosphate + D-Fructose 6-phosphate <=> Sedoheptulose 7-phosphate + D-Glyceraldehyde 3-phosphate. Sedoheptulose 7-phosphate + D-Glyceraldehyde 3-phosphate <=> D-Erythrose 4-phosphate + D-Fructose 6-phosphate (R08575, EC 2.2.1.2). Catalysed by transaldolase: fsa (FHG85_04735).
(3) Sedoheptulose 7-phosphate + D-Glyceraldehyde 3-phosphate <=> D-Ribose 5-phosphate + D-Xylulose 5-phosphate (R01641, EC 2.2.1.1). Catalysed by transketolase: FHG85_02120, FHG85_02125, FHG85_11660, FHG85_11670.
(4) D-Xylulose 5-phosphate <=> D-Ribulose 5-phosphate. D-Ribulose 5-phosphate <=> D-Xylulose 5-phosphate (R01529, EC 5.1.3.1). Catalysed by ribulose-phosphate 3-epimerase: FHG85_08385, FHG85_10060.
(5) D-Ribulose 5-phosphate <=> D-Ribose 5-phosphate. D-Ribose 5-phosphate <=> D-Ribulose 5-phosphate (R01056, EC 5.3.1.6). Catalysed by ribose 5-phosphate isomerase B: rpiB (FHG85_12435).

## Reductive pentose phosphate cycle (Calvin cycle) (module M00165, partly present)
(1) CO2 + D-Ribulose 1,5-bisphosphate <=> 3-Phospho-D-glycerate. Reaction R00024. No gene is listed for this step.
(2) 3-Phospho-D-glycerate <=> 3-Phospho-D-glyceroyl phosphate. ATP + 3-Phospho-D-glycerate <=> ADP + 3-Phospho-D-glyceroyl phosphate (R01512, EC 2.7.2.3). Catalysed by phosphoglycerate kinase: FHG85_00845.
(3) 3-Phospho-D-glyceroyl phosphate <=> D-Glyceraldehyde 3-phosphate. D-Glyceraldehyde 3-phosphate + Orthophosphate + NAD+ <=> 3-Phospho-D-glyceroyl phosphate + NADH + H+ (R01061, EC 1.2.1.12). Catalysed by glyceraldehyde 3-phosphate dehydrogenase (phosphorylating): gap (FHG85_04720).
(4) D-Glyceraldehyde 3-phosphate <=> Glycerone phosphate (R01015, EC 5.3.1.1). Catalysed by triosephosphate isomerase (TIM): FHG85_09095.
(5) D-Glyceraldehyde 3-phosphate + Glycerone phosphate <=> D-Fructose 1,6-bisphosphate. D-Fructose 1,6-bisphosphate <=> Glycerone phosphate + D-Glyceraldehyde 3-phosphate (R01068, EC 4.1.2.13). Catalysed by fructose-bisphosphate aldolase, class II: fbaA (FHG85_06700); fructose-bisphosphate aldolase, class I: FHG85_04350.
(6) D-Fructose 1,6-bisphosphate <=> D-Fructose 6-phosphate. D-Fructose 1,6-bisphosphate + H2O <=> D-Fructose 6-phosphate + Orthophosphate (R00762, EC 3.1.3.11). Catalysed by fructose-1,6-bisphosphatase I: FHG85_02160.
(7) D-Fructose 6-phosphate + D-Glyceraldehyde 3-phosphate <=> D-Erythrose 4-phosphate + D-Xylulose 5-phosphate. Reaction R01067 (FHG85_02120, FHG85_02125, FHG85_11660, FHG85_11670), as in step 1 of module M00007.
(8) D-Erythrose 4-phosphate + Glycerone phosphate <=> Sedoheptulose 1,7-bisphosphate. Sedoheptulose 1,7-bisphosphate <=> Glycerone phosphate + D-Erythrose 4-phosphate (R01829, EC 4.1.2.13). Catalysed by fructose-bisphosphate aldolase, class II: fbaA; fructose-bisphosphate aldolase, class I: FHG85_04350.
(9) From the product of step 7: D-Erythrose 4-phosphate + D-Fructose 6-phosphate <=> Sedoheptulose 7-phosphate + D-Glyceraldehyde 3-phosphate. Reaction R08575 (fsa), as in step 2 of module M00007.
(10) From the product of step 8: Sedoheptulose 1,7-bisphosphate <=> Sedoheptulose 7-phosphate. Reaction R01845. No gene is listed for this step.
(11) Sedoheptulose 7-phosphate + D-Glyceraldehyde 3-phosphate <=> D-Ribose 5-phosphate + D-Xylulose 5-phosphate. Reaction R01641 (FHG85_02120, FHG85_02125, FHG85_11660, FHG85_11670), as in step 3 of module M00007.
(12) D-Ribose 5-phosphate <=> D-Ribulose 5-phosphate. Reaction R01056 (rpiB), as in step 5 of module M00007.
(13) From the product of step 11: D-Xylulose 5-phosphate <=> D-Ribulose 5-phosphate. Reaction R01529 (FHG85_08385, FHG85_10060), as in step 4 of module M00007.
(14) D-Ribulose 5-phosphate <=> D-Ribulose 1,5-bisphosphate. Reaction R01523. No gene is listed for this step.

## Reductive citrate cycle (Arnon-Buchanan cycle) (module M00173, partly present)
(1) Acetyl-CoA <=> Pyruvate. 2 Reduced ferredoxin + Acetyl-CoA + CO2 + 2 H+ <=> 2 Oxidized ferredoxin + Pyruvate + CoA (R01196, EC 1.2.7.1, 1.2.7.11). Catalysed by pyruvate ferredoxin oxidoreductase delta subunit: FHG85_01890; 2-oxoglutarate/2-oxoacid ferredoxin oxidoreductase subunit alpha: FHG85_03405, FHG85_04820, vorB (FHG85_05960); 2-oxoglutarate/2-oxoacid ferredoxin oxidoreductase subunit beta: FHG85_03410, FHG85_04825, FHG85_05955; pyruvate-ferredoxin/flavodoxin oxidoreductase: nifJ (FHG85_10150). Alternatively: Pyruvate + CoA + Oxidized flavodoxin <=> Acetyl-CoA + CO2 + Reduced flavodoxin (R10866, EC 1.2.8.1). Catalysed by pyruvate-ferredoxin/flavodoxin oxidoreductase: nifJ.
(2) Pyruvate <=> Phosphoenolpyruvate. ATP + Pyruvate + Orthophosphate <=> AMP + Phosphoenolpyruvate + Diphosphate (R00206, EC 2.7.9.1). Catalysed by pyruvate, orthophosphate dikinase: FHG85_05855.
(3) Phosphoenolpyruvate <=> Oxaloacetate. Reaction R00345. No gene is listed for this step.
- Alternative to steps 2-3: Pyruvate <=> Oxaloacetate. ATP + Pyruvate + HCO3- <=> ADP + Orthophosphate + Oxaloacetate (R00344, EC 6.4.1.1). Catalysed by pyruvate carboxylase subunit B: FHG85_05840.
(4) Oxaloacetate <=> (S)-Malate. Reaction R00342. No gene is listed for this step.
(5) (S)-Malate <=> Fumarate. (S)-Malate <=> Fumarate + H2O (R01082, EC 4.2.1.2). Catalysed by fumarate hydratase, class I: FHG85_11835.
(6) Fumarate <=> Succinate. Quinone + Succinate <=> Hydroquinone + Fumarate (R02164, EC 1.3.5.1). Catalysed by succinate dehydrogenase flavoprotein subunit: FHG85_01525; succinate dehydrogenase iron-sulfur subunit: FHG85_01520; succinate dehydrogenase cytochrome b subunit: FHG85_01530.
(7) Succinate <=> Succinyl-CoA. ATP + Succinate + CoA <=> ADP + Orthophosphate + Succinyl-CoA (R00405, EC 6.2.1.5). Catalysed by succinyl-CoA synthetase alpha subunit: sucD (FHG85_07075); succinyl-CoA synthetase beta subunit: sucC (FHG85_10390).
(8) Succinyl-CoA <=> 2-Oxoglutarate. 2 Reduced ferredoxin + Succinyl-CoA + CO2 + 2 H+ <=> 2 Oxidized ferredoxin + 2-Oxoglutarate + CoA (R01197, EC 1.2.7.11, 1.2.7.3). Catalysed by 2-oxoglutarate/2-oxoacid ferredoxin oxidoreductase subunit alpha: FHG85_03405, FHG85_04820, vorB; 2-oxoglutarate/2-oxoacid ferredoxin oxidoreductase subunit beta: FHG85_03410, FHG85_04825, FHG85_05955; 2-oxoglutarate ferredoxin oxidoreductase subunit delta: FHG85_05965; 2-oxoglutarate ferredoxin oxidoreductase subunit gamma: FHG85_05950.
(9) 2-Oxoglutarate <=> Isocitrate. Reaction R00267. No gene is listed for this step.
(10) Isocitrate <=> cis-Aconitate. Reaction R01900. No gene is listed for this step.
(11) cis-Aconitate <=> Citrate. Reaction R01325. No gene is listed for this step.
(12) Citrate <=> (3S)-Citryl-CoA. Reaction R01322. No gene is listed for this step.
(13) (3S)-Citryl-CoA <=> Oxaloacetate + Acetyl-CoA. Reaction R00354. No gene is listed for this step.

## Pentose phosphate pathway (Pentose phosphate cycle) (module M00004, partly present)
(1) beta-D-Glucose 6-phosphate <=> D-Glucono-1,5-lactone 6-phosphate. Reaction R02736 or R10907. No gene is listed for this step.
(2) D-Glucono-1,5-lactone 6-phosphate <=> 6-Phospho-D-gluconate. Reaction R02035. No gene is listed for this step.
(3) 6-Phospho-D-gluconate <=> D-Ribulose 5-phosphate. Reaction R01528 or R10221. No gene is listed for this step.
(4) D-Ribulose 5-phosphate <=> D-Xylulose 5-phosphate. Reaction R01529 (FHG85_08385, FHG85_10060), as in step 4 of module M00007.
(5) From the product of step 3: D-Ribulose 5-phosphate <=> D-Ribose 5-phosphate. Reaction R01056 (rpiB), as in step 5 of module M00007.
(6) D-Ribose 5-phosphate + D-Xylulose 5-phosphate <=> Sedoheptulose 7-phosphate + D-Glyceraldehyde 3-phosphate. Reaction R01641 (FHG85_02120, FHG85_02125, FHG85_11660, FHG85_11670), as in step 3 of module M00007.
(7) Sedoheptulose 7-phosphate + D-Glyceraldehyde 3-phosphate <=> D-Erythrose 4-phosphate + D-Fructose 6-phosphate. Reaction R08575 (fsa), as in step 2 of module M00007.
(8) D-Erythrose 4-phosphate + D-Xylulose 5-phosphate <=> D-Fructose 6-phosphate + D-Glyceraldehyde 3-phosphate. Reaction R01067 (FHG85_02120, FHG85_02125, FHG85_11660, FHG85_11670), as in step 1 of module M00007.
(9) D-Fructose 6-phosphate <=> alpha-D-Glucose 6-phosphate. alpha-D-Glucose 6-phosphate <=> D-Fructose 6-phosphate (R13199, EC 5.3.1.9). Catalysed by glucose-6-phosphate isomerase: FHG85_02840.
(10) alpha-D-Glucose 6-phosphate <=> beta-D-Glucose 6-phosphate (R02739, EC 5.3.1.9). Catalysed by glucose-6-phosphate isomerase: FHG85_02840.

## Semi-phosphorylative Entner-Doudoroff pathway, gluconate => glycerate-3P (module M00308, partly present)
(1) D-Gluconic acid <=> 2-Dehydro-3-deoxy-D-gluconate. Reaction R01538. No gene is listed for this step.
(2) 2-Dehydro-3-deoxy-D-gluconate <=> 2-Dehydro-3-deoxy-6-phospho-D-gluconate. ATP + 2-Dehydro-3-deoxy-D-gluconate <=> ADP + 2-Dehydro-3-deoxy-6-phospho-D-gluconate (R01541, EC 2.7.1.45). Catalysed by 2-dehydro-3-deoxygluconokinase: FHG85_04030.
(3) 2-Dehydro-3-deoxy-6-phospho-D-gluconate <=> D-Glyceraldehyde 3-phosphate + Pyruvate (R05605, EC 4.1.2.14). Catalysed by 2-dehydro-3-deoxyphosphogluconate aldolase / (4S)-4-hydroxy-2-oxoglutarate aldolase: FHG85_04035.
(4) D-Glyceraldehyde 3-phosphate <=> 3-Phospho-D-glyceroyl phosphate. Reaction R01061 (gap), as in step 3 of module M00165.
(5) 3-Phospho-D-glyceroyl phosphate <=> 3-Phospho-D-glycerate. Reaction R01512 (FHG85_00845), as in step 2 of module M00165.

## Assimilatory sulfate reduction, sulfate => H2S (module M00176, partly present)
(1) Sulfate <=> Adenylyl sulfate. ATP + Sulfate <=> Diphosphate + Adenylyl sulfate (R00529, EC 2.7.7.4). Catalysed by sulfate adenylyltransferase subunit 1: FHG85_05645; sulfate adenylyltransferase subunit 2: cysD (FHG85_05640).
(2) Adenylyl sulfate <=> 3'-Phosphoadenylyl sulfate. ATP + Adenylyl sulfate <=> ADP + 3'-Phosphoadenylyl sulfate (R00509, EC 2.7.1.25). Catalysed by adenylylsulfate kinase: cysC (FHG85_05635).
(3) 3'-Phosphoadenylyl sulfate <=> Sulfite. Thioredoxin + 3'-Phosphoadenylyl sulfate <=> Thioredoxin disulfide + Sulfite + Adenosine 3',5'-bisphosphate (R02021, EC 1.8.4.8). Catalysed by phosphoadenosine phosphosulfate reductase: FHG85_11990.
(4) Sulfite <=> Hydrogen sulfide. Reaction R00858 or R00859. No gene is listed for this step.

## Further reactions
- Acetyl-CoA <=> Malonyl-CoA. ATP + Acetyl-CoA + HCO3- <=> ADP + Orthophosphate + Malonyl-CoA (R00742, EC 6.4.1.2). Catalysed by acetyl-CoA carboxylase, biotin carboxylase subunit: accC (FHG85_09835).
- Propenoyl-CoA <=> Propanoyl-CoA. Propanoyl-CoA + NADP+ <=> Propenoyl-CoA + NADPH + H+ (R00919, EC 1.3.1.-). Catalysed by acrylyl-CoA reductase (NADPH): FHG85_02425.
- (S)-Methylmalonyl-CoA <=> (R)-Methylmalonyl-CoA. (R)-Methylmalonyl-CoA <=> (S)-Methylmalonyl-CoA (R02765, EC 5.1.99.1). Catalysed by methylmalonyl-CoA/ethylmalonyl-CoA epimerase: mce (FHG85_08945).
- (R)-Methylmalonyl-CoA <=> Succinyl-CoA (R00833, EC 5.4.99.2). Catalysed by methylmalonyl-CoA mutase: scpA (FHG85_11915), FHG85_11920.
- (2S)-Ethylmalonyl-CoA <=> (2R)-Ethylmalonyl-CoA (R09979, EC 5.1.99.1). Catalysed by methylmalonyl-CoA/ethylmalonyl-CoA epimerase: mce.
- 2-Oxoglutarate <=> L-Glutamate. L-Glutamate + NADP+ + H2O <=> 2-Oxoglutarate + Ammonia + NADPH + H+ (R00248, EC 1.4.1.13, 1.4.1.4). Catalysed by glutamate dehydrogenase (NADP+): FHG85_03495, FHG85_09375; glutamate synthase (NADPH) small chain: gltA (FHG85_04475).
- Glycine <=> L-Serine. 5,10-Methylenetetrahydrofolate + Glycine + H2O <=> Tetrahydrofolate + L-Serine (R00945, EC 2.1.2.1). Catalysed by glycine hydroxymethyltransferase: FHG85_03700.
- 2-Phospho-D-glycerate <=> Phosphoenolpyruvate. 2-Phospho-D-glycerate <=> Phosphoenolpyruvate + H2O (R00658, EC 4.2.1.11). Catalysed by enolase 1/2/3: FHG85_11285.
- Coenzyme M 7-mercaptoheptanoylthreonine-phosphate heterodisulfide <=> Coenzyme B + Coenzyme M. Coenzyme M 7-mercaptoheptanoylthreonine-phosphate heterodisulfide + Dihydromethanophenazine <=> Coenzyme B + Coenzyme M + Methanophenazine (R04540, EC 1.8.98.1). Catalysed by heterodisulfide reductase subunit D: FHG85_09305.
- Acetate <=> Acetyl phosphate. ATP + Acetate <=> ADP + Acetyl phosphate (R00315, EC 2.7.2.1). Catalysed by acetate kinase: FHG85_06520.
- Formate + Tetrahydrofolate <=> 10-Formyltetrahydrofolate. Tetrahydrofolate + Formate + ATP <=> ADP + Orthophosphate + 10-Formyltetrahydrofolate (R00943, EC 6.3.4.3). Catalysed by formate--tetrahydrofolate ligase: FHG85_03365.
- 10-Formyltetrahydrofolate <=> 5,10-Methenyltetrahydrofolate. 5,10-Methenyltetrahydrofolate + H2O <=> 10-Formyltetrahydrofolate + H+ (R01655, EC 3.5.4.9). Catalysed by methylenetetrahydrofolate dehydrogenase (NADP+) / methenyltetrahydrofolate cyclohydrolase: folD (FHG85_07305).
- 5,10-Methenyltetrahydrofolate <=> 5,10-Methylenetetrahydrofolate. 5,10-Methylenetetrahydrofolate + NADP+ <=> 5,10-Methenyltetrahydrofolate + NADPH (R01220, EC 1.5.1.5). Catalysed by methylenetetrahydrofolate dehydrogenase (NADP+) / methenyltetrahydrofolate cyclohydrolase: folD.
- 5,10-Methylenetetrahydrofolate <=> 5-Methyltetrahydrofolate. 5-Methyltetrahydrofolate + NAD+ <=> 5,10-Methylenetetrahydrofolate + NADH + H+ (R07168, EC 1.5.1.54). Catalysed by methylenetetrahydrofolate reductase (NADH): metF (FHG85_01675).
- Phosphoenolpyruvate <=> (2R)-O-Phospho-3-sulfolactate. (2R)-O-Phospho-3-sulfolactate <=> Sulfite + Phosphoenolpyruvate (R07476, EC 4.4.1.19). Catalysed by phosphosulfolactate synthase: FHG85_06135.
- (2R)-O-Phospho-3-sulfolactate <=> (2R)-3-Sulfolactate. (2R)-O-Phospho-3-sulfolactate + H2O <=> (2R)-3-Sulfolactate + Orthophosphate (R05789, EC 3.1.3.71). Catalysed by 2-phosphosulfolactate phosphatase: FHG85_09570.
- D-Glyceraldehyde <=> D-Glycerate. D-Glyceraldehyde + H2O + Oxidized ferredoxin <=> D-Glycerate + H+ + Reduced ferredoxin (R08571, EC 1.2.7.5). Catalysed by aldehyde:ferredoxin oxidoreductase: FHG85_00610.
- L-Aspartate <=> 4-Phospho-L-aspartate. ATP + L-Aspartate <=> ADP + 4-Phospho-L-aspartate (R00480, EC 2.7.2.4). Catalysed by aspartate kinase: FHG85_02165, FHG85_04930.
- 4-Phospho-L-aspartate <=> L-Aspartate 4-semialdehyde. L-Aspartate 4-semialdehyde + Orthophosphate + NADP+ <=> 4-Phospho-L-aspartate + NADPH + H+ (R02291, EC 1.2.1.11). Catalysed by aspartate-semialdehyde dehydrogenase: FHG85_12625.
- D-Fructose 6-phosphate <=> D-Fructose 1,6-bisphosphate. ATP + D-Fructose 6-phosphate <=> ADP + D-Fructose 1,6-bisphosphate (R00756, EC 2.7.1.11). Catalysed by ATP-dependent phosphofructokinase / diphosphate-dependent phosphofructokinase: FHG85_04830, FHG85_06510.
- Oxaloacetate <=> Phosphoenolpyruvate. ATP + Oxaloacetate <=> ADP + Phosphoenolpyruvate + CO2 (R00341, EC 4.1.1.49). Catalysed by phosphoenolpyruvate carboxykinase (ATP): pckA (FHG85_09125).
- Nitrite <=> Ammonia. Ammonia + 2 H2O + 6 Ferricytochrome c <=> Nitrite + 6 Ferrocytochrome c + 6 H+ (R05712, EC 1.7.2.2). Catalysed by nitrite reductase (cytochrome c-552): nrfA (FHG85_05255); cytochrome c nitrite reductase small subunit: nrfH (FHG85_05250).
- Acetate <=> Acetyl-CoA. ATP + Acetate + CoA <=> ADP + Acetyl-CoA + Orthophosphate (R00229, EC 6.2.1.13). Catalysed by acetate---CoA ligase (ADP-forming): FHG85_08260.
- Pyruvate <=> Phosphoenolpyruvate. ATP + Pyruvate <=> ADP + Phosphoenolpyruvate (R00200, EC 2.7.1.40). Catalysed by pyruvate kinase: pyk (FHG85_05695).
- Pyruvate <=> Acetyl-CoA. Pyruvate + CoA + NAD+ <=> Acetyl-CoA + CO2 + NADH + H+ (R00209, EC 1.2.1.104). Catalysed by dihydrolipoyl dehydrogenase: lpdA (FHG85_00320).
- L-Glutamate <=> L-Glutamine. 2 L-Glutamate + NADP+ <=> L-Glutamine + 2-Oxoglutarate + NADPH + H+ (R00114, EC 1.4.1.13). Catalysed by glutamate synthase (NADPH) small chain: gltA.
- 2-Oxoglutarate <=> Succinyl-CoA. 2-Oxoglutarate + CoA + NAD+ <=> Succinyl-CoA + CO2 + NADH + H+ (R08549, EC 1.2.1.105). Catalysed by 2-oxoglutarate dehydrogenase E1 component: FHG85_07660; dihydrolipoyl dehydrogenase: lpdA; 2-oxoglutarate dehydrogenase E2 component (dihydrolipoamide succinyltransferase): odhB (FHG85_07655), FHG85_09530.
- L-Glutamate <=> L-Glutamyl-tRNA(Glu). tRNA(Glu) + L-Glutamate + ATP <=> L-Glutamyl-tRNA(Glu) + Diphosphate + AMP (R05578, EC 6.1.1.17). Catalysed by glutamyl-tRNA synthetase: FHG85_02255.
- Hydroxymethylbilane <=> Uroporphyrinogen III. Hydroxymethylbilane <=> Uroporphyrinogen III + H2O (R03165, EC 4.2.1.75). Catalysed by uroporphyrinogen-III synthase: FHG85_13145.
- 3-Phospho-D-glycerate <=> 3-Phosphonooxypyruvate. 3-Phospho-D-glycerate + NAD+ <=> 3-Phosphonooxypyruvate + NADH + H+ (R01513, EC 1.1.1.95). Catalysed by D-3-phosphoglycerate dehydrogenase / 2-oxoglutarate reductase: FHG85_09560.
- D-Glyceraldehyde 3-phosphate <=> 3-Phospho-D-glycerate. D-Glyceraldehyde 3-phosphate + H2O + 2 Oxidized ferredoxin <=> 3-Phospho-D-glycerate + 2 H+ + 2 Reduced ferredoxin (R07159, EC 1.2.7.6). Catalysed by glyceraldehyde-3-phosphate dehydrogenase (ferredoxin): FHG85_03385.
- Glycerone phosphate <=> Methylglyoxal. Glycerone phosphate <=> Methylglyoxal + Orthophosphate (R01016, EC 4.2.3.3). Catalysed by methylglyoxal synthase: FHG85_08765, FHG85_11665.
- D-Fructose 6-phosphate <=> D-Fructose 1,6-bisphosphate. Diphosphate + D-Fructose 6-phosphate <=> Orthophosphate + D-Fructose 1,6-bisphosphate (R00764, EC 2.7.1.90). Catalysed by ATP-dependent phosphofructokinase / diphosphate-dependent phosphofructokinase: FHG85_04830, FHG85_06510.
- D-Ribose 5-phosphate <=> 5-Phospho-alpha-D-ribose 1-diphosphate. ATP + D-Ribose 5-phosphate <=> AMP + 5-Phospho-alpha-D-ribose 1-diphosphate (R01049, EC 2.7.6.1). Catalysed by ribose-phosphate pyrophosphokinase: FHG85_10730.
- Glutaconyl-1-CoA <=> Crotonoyl-CoA. Glutaconyl-1-CoA <=> Crotonoyl-CoA + CO2 (R03028, EC 1.3.8.6, 7.2.4.5). Catalysed by carboxybiotin decarboxylase: FHG85_08925; glutaconyl-CoA/methylmalonyl-CoA decarboxylase subunit gamma: FHG85_08930, FHG85_10780.
- L-Serine <=> O-Acetyl-L-serine. L-Serine + Acetyl-CoA <=> O-Acetyl-L-serine + CoA (R00586, EC 2.3.1.30). Catalysed by serine O-acetyltransferase: FHG85_02260.
- Hydrogen sulfide + O-Acetyl-L-serine <=> Acetate + L-Cysteine. O-Acetyl-L-serine + Hydrogen sulfide <=> L-Cysteine + Acetate (R00897, EC 2.5.1.47). Catalysed by cysteine synthase: cysK (FHG85_02265), FHG85_06345.
- L-Serine <=> 5,10-Methylenetetrahydromethanopterin. L-Serine + 5,6,7,8-Tetrahydromethanopterin <=> 5,10-Methylenetetrahydromethanopterin + Glycine + H2O (R09099, EC 2.1.2.1). Catalysed by glycine hydroxymethyltransferase: FHG85_03700.
- 2-Phospho-D-glycerate <=> 3-Phospho-D-glycerate (R01518, EC 5.4.2.12). Catalysed by 2,3-bisphosphoglycerate-independent phosphoglycerate mutase: FHG85_10505.
- alpha-D-Glucose 6-phosphate <=> beta-D-Fructose 6-phosphate (R02740, EC 5.3.1.9). Catalysed by glucose-6-phosphate isomerase: FHG85_02840.
- 4-Hydroxybenzoate <=> Phenol. 4-Hydroxybenzoate <=> Phenol + CO2 (R01238, EC 4.1.1.61). Catalysed by flavin prenyltransferase: FHG85_01005.
- Formate <=> CO2. Formate + NAD+ <=> H+ + CO2 + NADH (R00519, EC 1.17.1.9). Catalysed by formate dehydrogenase major subunit: FHG85_09360.
- L-Aspartate 4-semialdehyde <=> (2S,4S)-4-Hydroxy-2,3,4,5-tetrahydrodipicolinate. L-Aspartate 4-semialdehyde + Pyruvate <=> (2S,4S)-4-Hydroxy-2,3,4,5-tetrahydrodipicolinate + H2O (R10147, EC 4.3.3.7). Catalysed by 4-hydroxy-tetrahydrodipicolinate synthase: FHG85_06120.
- Xanthine <=> Urate. Xanthine + NAD+ + H2O <=> Urate + NADH + H+ (R02103, EC 1.17.1.4). Catalysed by xanthine dehydrogenase small subunit: FHG85_07265; xanthine dehydrogenase large subunit: FHG85_07270.
- Ammonia <=> L-Glutamine. ATP + L-Glutamate + Ammonia <=> ADP + Orthophosphate + L-Glutamine (R00253, EC 6.3.1.2). Catalysed by glutamine synthetase: FHG85_09810, FHG85_10295.
- Acrylic acid <=> Acrylamide. Acrylic acid + Ammonia <=> Acrylamide + H2O (R05551, EC 3.5.1.4). Catalysed by amidase: FHG85_01705.
- 3'-Phosphoadenylyl sulfate <=> Adenylyl sulfate. 3'-Phosphoadenylyl sulfate + H2O <=> Adenylyl sulfate + Orthophosphate (R00508, EC 3.1.3.7). Catalysed by 3'(2'), 5'-bisphosphate nucleotidase: cysQ (FHG85_05505); bifunctional oligoribonuclease and PAP phosphatase NrnA: FHG85_05780.
- O-Succinyl-L-homoserine + Hydrogen sulfide <=> L-Homocysteine + Succinate (R01288, EC 2.5.1.48). Catalysed by cystathionine gamma-synthase: FHG85_06925.
- Hydrogen sulfide <=> Polysulfide. n Hydrogen sulfide + n Quinone <=> Polysulfide + n Hydroquinone (R10152, EC 1.8.5.4). Catalysed by sulfide:quinone oxidoreductase: FHG85_00885.
- Carbamoyl phosphate <=> Ammonia + CO2. ATP + Ammonia + HCO3- <=> ADP + Carbamoyl phosphate + H2O (R00150, EC 2.7.2.2). Catalysed by carbamate kinase: arcC (FHG85_05615).
- UDP-glucose <=> UDP-glucuronate. UDP-glucose + H2O + 2 NAD+ <=> UDP-glucuronate + 2 NADH + 2 H+ (R00286, EC 1.1.1.22). Catalysed by UDPglucose 6-dehydrogenase: FHG85_08180.
- D-Fructose 1-phosphate <=> Glycerone phosphate. D-Fructose 1-phosphate <=> Glycerone phosphate + D-Glyceraldehyde (R02568, EC 4.1.2.13). Catalysed by fructose-bisphosphate aldolase, class II: fbaA; fructose-bisphosphate aldolase, class I: FHG85_04350.
- D-Glucose 1-phosphate <=> alpha-D-Glucose. D-Glucose 1-phosphate + H2O <=> alpha-D-Glucose + Orthophosphate (R00947, EC 3.1.3.10). Catalysed by glucose-1-phosphatase: FHG85_12045.
- alpha-D-Glucose <=> beta-D-Glucose (R01602, EC 5.1.3.3). Catalysed by aldose 1-epimerase: FHG85_00400.
- beta-D-Glucose <=> beta-D-Glucose 6-phosphate. ATP + beta-D-Glucose <=> ADP + beta-D-Glucose 6-phosphate (R01600, EC 2.7.1.2). Catalysed by glucokinase: FHG85_00210, FHG85_11165.
- alpha-D-Glucose <=> alpha-D-Glucose 6-phosphate. ATP + alpha-D-Glucose <=> ADP + alpha-D-Glucose 6-phosphate (R01786, EC 2.7.1.2). Catalysed by glucokinase: FHG85_00210, FHG85_11165.
- D-Glucose 1-phosphate <=> alpha-D-Glucose 6-phosphate (R00959, EC 5.4.2.2). Catalysed by phosphoglucomutase: FHG85_07960.
- Benzoyl phosphate <=> Benzoate. Benzoyl phosphate + H2O <=> Benzoate + Orthophosphate (R01421, EC 3.6.1.7). Catalysed by acylphosphatase: FHG85_05595.
- Pyridoxamine <=> Pyridoxal. Pyridoxamine + H2O + Oxygen <=> Pyridoxal + Ammonia + Hydrogen peroxide (R01710, EC 1.4.3.5). Catalysed by pyridoxamine 5'-phosphate oxidase: pdxH (FHG85_10985).
- Pyridoxine <=> Pyridoxal. Pyridoxine + Oxygen <=> Pyridoxal + Hydrogen peroxide (R01711, EC 1.4.3.5). Catalysed by pyridoxamine 5'-phosphate oxidase: pdxH.
- O-Phospho-L-homoserine <=> L-Threonine. O-Phospho-L-homoserine + H2O <=> L-Threonine + Orthophosphate (R01466, EC 4.2.3.1). Catalysed by threonine synthase: thrC (FHG85_06340).
- L-Threonine <=> Glycine. L-Threonine <=> Glycine + Acetaldehyde (R00751, EC 4.1.2.48). Catalysed by threonine aldolase: FHG85_06185.
- L-Homoserine <=> L-Aspartate 4-semialdehyde. L-Homoserine + NAD+ <=> L-Aspartate 4-semialdehyde + NADH + H+ (R01773, EC 1.1.1.3). Catalysed by homoserine dehydrogenase: FHG85_01685.
- L-Homoserine <=> L-Aspartate 4-semialdehyde. L-Homoserine + NADP+ <=> L-Aspartate 4-semialdehyde + NADPH + H+ (R01775, EC 1.1.1.3). Catalysed by homoserine dehydrogenase: FHG85_01685.
- L-Homoserine <=> O-Succinyl-L-homoserine. Succinyl-CoA + L-Homoserine <=> CoA + O-Succinyl-L-homoserine (R01777, EC 2.3.1.46). Catalysed by homoserine O-acetyltransferase/O-succinyltransferase: metX (FHG85_01690).
- LL-2,6-Diaminoheptanedioate <=> meso-2,6-Diaminoheptanedioate (R02735, EC 5.1.1.7). Catalysed by diaminopimelate epimerase: FHG85_04625.
- meso-2,6-Diaminoheptanedioate <=> L-Lysine. meso-2,6-Diaminoheptanedioate <=> L-Lysine + CO2 (R00451, EC 4.1.1.20). Catalysed by diaminopimelate decarboxylase: lysA (FHG85_04935).
- 2-Carboxy-2,5-dihydro-5-oxofuran-2-acetate <=> 2-Oxo-2,3-dihydrofuran-5-acetate. 2-Carboxy-2,5-dihydro-5-oxofuran-2-acetate <=> 2-Oxo-2,3-dihydrofuran-5-acetate + CO2 (R03470, EC 4.1.1.44). Catalysed by 4-carboxymuconolactone decarboxylase: FHG85_07555.
- D-Allose 6-phosphate <=> D-Allulose 6-phosphate (R09030, EC 5.3.1.6). Catalysed by ribose 5-phosphate isomerase B: rpiB.
- O-Phospho-L-serine <=> 3-Phosphonooxypyruvate. O-Phospho-L-serine + 2-Oxoglutarate <=> 3-Phosphonooxypyruvate + L-Glutamate (R04173, EC 2.6.1.52). Catalysed by phosphoserine aminotransferase: serC (FHG85_09565).
- 2,3,4,5-Tetrahydrodipicolinate <=> (2S,4S)-4-Hydroxy-2,3,4,5-tetrahydrodipicolinate. 2,3,4,5-Tetrahydrodipicolinate + NAD+ + H2O <=> (2S,4S)-4-Hydroxy-2,3,4,5-tetrahydrodipicolinate + NADH + H+ (R04198, EC 1.17.1.8). Catalysed by 4-hydroxy-tetrahydrodipicolinate reductase: dapB (FHG85_09170).
- 2,3,4,5-Tetrahydrodipicolinate <=> (2S,4S)-4-Hydroxy-2,3,4,5-tetrahydrodipicolinate. 2,3,4,5-Tetrahydrodipicolinate + NADP+ + H2O <=> (2S,4S)-4-Hydroxy-2,3,4,5-tetrahydrodipicolinate + NADPH + H+ (R04199, EC 1.17.1.8). Catalysed by 4-hydroxy-tetrahydrodipicolinate reductase: dapB.
- 2,3,4,5-Tetrahydrodipicolinate <=> N-Succinyl-2-L-amino-6-oxoheptanedioate. Succinyl-CoA + 2,3,4,5-Tetrahydrodipicolinate + H2O <=> CoA + N-Succinyl-2-L-amino-6-oxoheptanedioate (R04365, EC 2.3.1.117). Catalysed by 2,3,4,5-tetrahydropyridine-2,6-dicarboxylate N-succinyltransferase: FHG85_11655.
- 2-Phenylacetamide <=> Phenylacetic acid. 2-Phenylacetamide + H2O <=> Phenylacetic acid + Ammonia (R02540, EC 3.5.1.4). Catalysed by amidase: FHG85_01705.
- Benzamide <=> Benzoate. Benzamide + H2O <=> Benzoate + Ammonia (R05590, EC 3.5.1.4). Catalysed by amidase: FHG85_01705.
- Trinitrotoluene <=> 4-Hydroxylamino-2,6-dinitrotoluene. Trinitrotoluene + 2 NADPH + 2 H+ <=> 4-Hydroxylamino-2,6-dinitrotoluene + 2 NADP+ + H2O (R08014, EC 1.-.-.-). Catalysed by nitroreductase / dihydropteridine reductase: nfsB (FHG85_10700).
- 2,4-Diamino-6-nitrotoluene <=> 2,4-Diamino-6-hydroxylaminotoluene (R08034, EC 1.2.7.1). Catalysed by pyruvate ferredoxin oxidoreductase delta subunit: FHG85_01890.
- Trinitrotoluene <=> 4-Hydroxylamino-2,6-dinitrotoluene. Trinitrotoluene + 2 NADH + 2 H+ <=> 4-Hydroxylamino-2,6-dinitrotoluene + 2 NAD+ + H2O (R08017, EC 1.-.-.-). Catalysed by nitroreductase / dihydropteridine reductase: nfsB.
- Trinitrotoluene <=> 2-Hydroxylamino-4,6-dinitrotoluene. Trinitrotoluene + 2 NADH + 2 H+ <=> 2-Hydroxylamino-4,6-dinitrotoluene + 2 NAD+ + H2O (R08042, EC 1.-.-.-). Catalysed by nitroreductase / dihydropteridine reductase: nfsB.

## Other genes on the map
- FHG85_04015: cupin domain-containing protein [K26933; EC 4.2.99.25]

## Modules complete in this genome
- Pentose phosphate pathway, non-oxidative phase, fructose-6P => ribose-5P (M00007)
